A KEGG organism pathway
Organism: Heterocephalus glaber (naked mole-rat) (Eukaryotes > Animals > Mammals > Rodents) (part 1 of 15)
The steps and any description are KEGG's general ones. This genome's genes are matched to them by orthology.

[Reaction sequence 1]
1) Acetyl-[acyl-carrier protein] + Malonyl-[acyl-carrier protein] <=> Acetoacetyl-[acp]. Acetyl-[acyl-carrier protein] + Malonyl-[acyl-carrier protein] <=> Acetoacetyl-[acp] + CO2 + Acyl-carrier protein (R04355, EC 2.3.1.179, 2.3.1.85). Catalysed by fatty acid synthase, animal type: Fasn (101698314); 3-oxoacyl-[acyl-carrier-protein] synthase II: Oxsm (101725724).
2) Acetoacetyl-[acp] <=> (3R)-3-Hydroxybutanoyl-[acyl-carrier protein]. (3R)-3-Hydroxybutanoyl-[acyl-carrier protein] + NADP+ <=> Acetoacetyl-[acp] + NADPH + H+ (R04533, EC 2.3.1.85, 1.1.1.-). Catalysed by fatty acid synthase, animal type: Fasn; carbonyl reductase 4 / 3-oxoacyl-[acyl-carrier protein] reductase beta subunit: Cbr4 (101701861).
3) (3R)-3-Hydroxybutanoyl-[acyl-carrier protein] <=> But-2-enoyl-[acyl-carrier protein]. (3R)-3-Hydroxybutanoyl-[acyl-carrier protein] <=> But-2-enoyl-[acyl-carrier protein] + H2O (R04428, EC 2.3.1.85). Catalysed by fatty acid synthase, animal type: Fasn.
4) But-2-enoyl-[acyl-carrier protein] <=> Butyryl-[acp]. Butyryl-[acp] + NADP+ <=> But-2-enoyl-[acyl-carrier protein] + NADPH + H+ (R04430, EC 2.3.1.85, 1.3.1.-). Catalysed by fatty acid synthase, animal type: Fasn; mitochondrial enoyl-[acyl-carrier protein] reductase / trans-2-enoyl-CoA reductase: Mecr (101724669).
5) Butyryl-[acp] + Malonyl-[acyl-carrier protein] <=> 3-Oxohexanoyl-[acp]. Butyryl-[acp] + Malonyl-[acyl-carrier protein] <=> 3-Oxohexanoyl-[acp] + CO2 + Acyl-carrier protein (R04952, EC 2.3.1.179, 2.3.1.85). Catalysed by fatty acid synthase, animal type: Fasn; 3-oxoacyl-[acyl-carrier-protein] synthase II: Oxsm.
6) 3-Oxohexanoyl-[acp] <=> (3R)-3-Hydroxyhexanoyl-[acyl-carrier protein]. (3R)-3-Hydroxyhexanoyl-[acyl-carrier protein] + NADP+ <=> 3-Oxohexanoyl-[acp] + NADPH + H+ (R04953, EC 2.3.1.85, 1.1.1.-). Catalysed by fatty acid synthase, animal type: Fasn; carbonyl reductase 4 / 3-oxoacyl-[acyl-carrier protein] reductase beta subunit: Cbr4.
7) (3R)-3-Hydroxyhexanoyl-[acyl-carrier protein] <=> trans-Hex-2-enoyl-[acp]. (3R)-3-Hydroxyhexanoyl-[acyl-carrier protein] <=> trans-Hex-2-enoyl-[acp] + H2O (R04954, EC 2.3.1.85). Catalysed by fatty acid synthase, animal type: Fasn.
8) trans-Hex-2-enoyl-[acp] <=> Hexanoyl-[acp]. Hexanoyl-[acp] + NADP+ <=> trans-Hex-2-enoyl-[acp] + NADPH + H+ (R04956, EC 2.3.1.85, 1.3.1.-). Catalysed by fatty acid synthase, animal type: Fasn; mitochondrial enoyl-[acyl-carrier protein] reductase / trans-2-enoyl-CoA reductase: Mecr.
9) Hexanoyl-[acp] + Malonyl-[acyl-carrier protein] <=> 3-Oxooctanoyl-[acp]. Hexanoyl-[acp] + Malonyl-[acyl-carrier protein] <=> 3-Oxooctanoyl-[acp] + CO2 + Acyl-carrier protein (R04957, EC 2.3.1.179, 2.3.1.85). Catalysed by fatty acid synthase, animal type: Fasn; 3-oxoacyl-[acyl-carrier-protein] synthase II: Oxsm.
10) 3-Oxooctanoyl-[acp] <=> (3R)-3-Hydroxyoctanoyl-[acyl-carrier protein]. (3R)-3-Hydroxyoctanoyl-[acyl-carrier protein] + NADP+ <=> 3-Oxooctanoyl-[acp] + NADPH + H+ (R04536, EC 2.3.1.85, 1.1.1.-). Catalysed by fatty acid synthase, animal type: Fasn; carbonyl reductase 4 / 3-oxoacyl-[acyl-carrier protein] reductase beta subunit: Cbr4.
11) (3R)-3-Hydroxyoctanoyl-[acyl-carrier protein] <=> trans-Oct-2-enoyl-[acp]. (3R)-3-Hydroxyoctanoyl-[acyl-carrier protein] <=> trans-Oct-2-enoyl-[acp] + H2O (R04537, EC 2.3.1.85). Catalysed by fatty acid synthase, animal type: Fasn.
12) trans-Oct-2-enoyl-[acp] <=> Octanoyl-[acp]. Octanoyl-[acp] + NADP+ <=> trans-Oct-2-enoyl-[acp] + NADPH + H+ (R04959, EC 2.3.1.85, 1.3.1.-). Catalysed by fatty acid synthase, animal type: Fasn; mitochondrial enoyl-[acyl-carrier protein] reductase / trans-2-enoyl-CoA reductase: Mecr.
13) Octanoyl-[acp] + Malonyl-[acyl-carrier protein] <=> 3-Oxodecanoyl-[acp]. Octanoyl-[acp] + Malonyl-[acyl-carrier protein] <=> 3-Oxodecanoyl-[acp] + CO2 + Acyl-carrier protein (R04960, EC 2.3.1.179, 2.3.1.85). Catalysed by fatty acid synthase, animal type: Fasn; 3-oxoacyl-[acyl-carrier-protein] synthase II: Oxsm.
14) 3-Oxodecanoyl-[acp] <=> (3R)-3-Hydroxydecanoyl-[acyl-carrier protein]. (3R)-3-Hydroxydecanoyl-[acyl-carrier protein] + NADP+ <=> 3-Oxodecanoyl-[acp] + NADPH (R04534, EC 2.3.1.85, 1.1.1.-). Catalysed by fatty acid synthase, animal type: Fasn; carbonyl reductase 4 / 3-oxoacyl-[acyl-carrier protein] reductase beta subunit: Cbr4.
15) (3R)-3-Hydroxydecanoyl-[acyl-carrier protein] <=> trans-Dec-2-enoyl-[acp]. (3R)-3-Hydroxydecanoyl-[acyl-carrier protein] <=> trans-Dec-2-enoyl-[acp] + H2O (R04535, EC 2.3.1.85). Catalysed by fatty acid synthase, animal type: Fasn.
16) trans-Dec-2-enoyl-[acp] <=> Decanoyl-[acp]. Decanoyl-[acp] + NADP+ <=> trans-Dec-2-enoyl-[acp] + NADPH + H+ (R04962, EC 2.3.1.85, 1.3.1.-). Catalysed by fatty acid synthase, animal type: Fasn; mitochondrial enoyl-[acyl-carrier protein] reductase / trans-2-enoyl-CoA reductase: Mecr.
17) Decanoyl-[acp] + Malonyl-[acyl-carrier protein] <=> 3-Oxododecanoyl-[acp]. Decanoyl-[acp] + Malonyl-[acyl-carrier protein] <=> 3-Oxododecanoyl-[acp] + CO2 + Acyl-carrier protein (R04963, EC 2.3.1.179, 2.3.1.85). Catalysed by fatty acid synthase, animal type: Fasn; 3-oxoacyl-[acyl-carrier-protein] synthase II: Oxsm.
18) 3-Oxododecanoyl-[acp] <=> (3R)-3-Hydroxydodecanoyl-[acyl-carrier protein]. (3R)-3-Hydroxydodecanoyl-[acyl-carrier protein] + NADP+ <=> 3-Oxododecanoyl-[acp] + NADPH + H+ (R04964, EC 2.3.1.85, 1.1.1.-). Catalysed by fatty acid synthase, animal type: Fasn; carbonyl reductase 4 / 3-oxoacyl-[acyl-carrier protein] reductase beta subunit: Cbr4.
19) (3R)-3-Hydroxydodecanoyl-[acyl-carrier protein] <=> trans-Dodec-2-enoyl-[acp]. (3R)-3-Hydroxydodecanoyl-[acyl-carrier protein] <=> trans-Dodec-2-enoyl-[acp] + H2O (R04965, EC 2.3.1.85). Catalysed by fatty acid synthase, animal type: Fasn.
20) trans-Dodec-2-enoyl-[acp] <=> Dodecanoyl-[acyl-carrier protein]. Dodecanoyl-[acyl-carrier protein] + NADP+ <=> trans-Dodec-2-enoyl-[acp] + NADPH + H+ (R04725, EC 2.3.1.85, 1.3.1.-). Catalysed by fatty acid synthase, animal type: Fasn; mitochondrial enoyl-[acyl-carrier protein] reductase / trans-2-enoyl-CoA reductase: Mecr.
21) Dodecanoyl-[acyl-carrier protein] + Malonyl-[acyl-carrier protein] <=> 3-Oxotetradecanoyl-[acp]. Dodecanoyl-[acyl-carrier protein] + Malonyl-[acyl-carrier protein] <=> 3-Oxotetradecanoyl-[acp] + CO2 + Acyl-carrier protein (R04726, EC 2.3.1.179, 2.3.1.85). Catalysed by fatty acid synthase, animal type: Fasn; 3-oxoacyl-[acyl-carrier-protein] synthase II: Oxsm.
22) 3-Oxotetradecanoyl-[acp] <=> (3R)-3-Hydroxytetradecanoyl-[acyl-carrier protein]. (3R)-3-Hydroxytetradecanoyl-[acyl-carrier protein] + NADP+ <=> 3-Oxotetradecanoyl-[acp] + NADPH + H+ (R04566, EC 2.3.1.85, 1.1.1.-). Catalysed by fatty acid synthase, animal type: Fasn; carbonyl reductase 4 / 3-oxoacyl-[acyl-carrier protein] reductase beta subunit: Cbr4.
23) (3R)-3-Hydroxytetradecanoyl-[acyl-carrier protein] <=> trans-Tetradec-2-enoyl-[acp]. (3R)-3-Hydroxytetradecanoyl-[acyl-carrier protein] <=> trans-Tetradec-2-enoyl-[acp] + H2O (R04568, EC 2.3.1.85). Catalysed by fatty acid synthase, animal type: Fasn.
24) trans-Tetradec-2-enoyl-[acp] <=> Tetradecanoyl-[acp]. Tetradecanoyl-[acp] + NADP+ <=> trans-Tetradec-2-enoyl-[acp] + NADPH + H+ (R04967, EC 2.3.1.85, 1.3.1.-). Catalysed by fatty acid synthase, animal type: Fasn; mitochondrial enoyl-[acyl-carrier protein] reductase / trans-2-enoyl-CoA reductase: Mecr.
25) Tetradecanoyl-[acp] + Malonyl-[acyl-carrier protein] <=> 3-Oxohexadecanoyl-[acp]. Tetradecanoyl-[acp] + Malonyl-[acyl-carrier protein] <=> 3-Oxohexadecanoyl-[acp] + CO2 + Acyl-carrier protein (R04968, EC 2.3.1.179, 2.3.1.85). Catalysed by fatty acid synthase, animal type: Fasn; 3-oxoacyl-[acyl-carrier-protein] synthase II: Oxsm.
26) 3-Oxohexadecanoyl-[acp] <=> (3R)-3-Hydroxypalmitoyl-[acyl-carrier protein]. (3R)-3-Hydroxypalmitoyl-[acyl-carrier protein] + NADP+ <=> 3-Oxohexadecanoyl-[acp] + NADPH + H+ (R04543, EC 2.3.1.85, 1.1.1.-). Catalysed by fatty acid synthase, animal type: Fasn; carbonyl reductase 4 / 3-oxoacyl-[acyl-carrier protein] reductase beta subunit: Cbr4.
27) (3R)-3-Hydroxypalmitoyl-[acyl-carrier protein] <=> trans-Hexadec-2-enoyl-[acp]. (3R)-3-Hydroxypalmitoyl-[acyl-carrier protein] <=> trans-Hexadec-2-enoyl-[acp] + H2O (R04544, EC 2.3.1.85). Catalysed by fatty acid synthase, animal type: Fasn.
28) trans-Hexadec-2-enoyl-[acp] <=> Hexadecanoyl-[acp]. Hexadecanoyl-[acp] + NADP+ <=> trans-Hexadec-2-enoyl-[acp] + NADPH + H+ (R04970, EC 2.3.1.85, 1.3.1.-). Catalysed by fatty acid synthase, animal type: Fasn; mitochondrial enoyl-[acyl-carrier protein] reductase / trans-2-enoyl-CoA reductase: Mecr.

[Reaction sequence 2]
1) Palmitoyl-CoA <=> trans-Hexadec-2-enoyl-CoA. Palmitoyl-CoA + FAD <=> trans-Hexadec-2-enoyl-CoA + FADH2 (R01279, EC 1.3.3.6, 1.3.8.7, 1.3.8.8, 1.3.8.9). Catalysed by acyl-CoA oxidase: Acox1 (101705097), Acox3 (101719939); acyl-CoA dehydrogenase: Acadm (101710282); long-chain-acyl-CoA dehydrogenase: Acadl (101698104); very long chain acyl-CoA dehydrogenase: Acadvl (101707761).
2) trans-Hexadec-2-enoyl-CoA <=> (S)-3-Hydroxyhexadecanoyl-CoA. (S)-3-Hydroxyhexadecanoyl-CoA <=> trans-Hexadec-2-enoyl-CoA + H2O (R04738, EC 4.2.1.17). Catalysed by enoyl-CoA hydratase: Echs1 (101697414); enoyl-CoA hydratase / 3-hydroxyacyl-CoA dehydrogenase / 3,2-trans-enoyl-CoA isomerase: Ehhadh (101699730); enoyl-CoA hydratase / long-chain 3-hydroxyacyl-CoA dehydrogenase: Hadha (101724137).
3) (S)-3-Hydroxyhexadecanoyl-CoA <=> 3-Oxopalmitoyl-CoA. (S)-3-Hydroxyhexadecanoyl-CoA + NAD+ <=> 3-Oxopalmitoyl-CoA + NADH + H+ (R04737, EC 1.1.1.211, 1.1.1.35). Catalysed by 3-hydroxyacyl-CoA dehydrogenase: Hadh (101712136); enoyl-CoA hydratase / 3-hydroxyacyl-CoA dehydrogenase / 3,2-trans-enoyl-CoA isomerase: Ehhadh; enoyl-CoA hydratase / long-chain 3-hydroxyacyl-CoA dehydrogenase: Hadha.
4) 3-Oxopalmitoyl-CoA <=> Tetradecanoyl-CoA + Acetyl-CoA. Tetradecanoyl-CoA + Acetyl-CoA <=> CoA + 3-Oxopalmitoyl-CoA (R03991, EC 2.3.1.16). Catalysed by acetyl-CoA acyltransferase 2: Acaa2 (101721744); acetyl-CoA acyltransferase: Hadhb (101725212); acetyl-CoA acyltransferase 1: Acaa1 (101713505), 101714191.
5) Tetradecanoyl-CoA <=> trans-Tetradec-2-enoyl-CoA. Tetradecanoyl-CoA + FAD <=> trans-Tetradec-2-enoyl-CoA + FADH2 (R03990, EC 1.3.3.6, 1.3.8.7, 1.3.8.8, 1.3.8.9). Catalysed by acyl-CoA oxidase: Acox1, Acox3; acyl-CoA dehydrogenase: Acadm; long-chain-acyl-CoA dehydrogenase: Acadl; very long chain acyl-CoA dehydrogenase: Acadvl.
6) trans-Tetradec-2-enoyl-CoA <=> (S)-3-Hydroxytetradecanoyl-CoA. (S)-3-Hydroxytetradecanoyl-CoA <=> trans-Tetradec-2-enoyl-CoA + H2O (R04740, EC 4.2.1.17). Catalysed by enoyl-CoA hydratase: Echs1; enoyl-CoA hydratase / 3-hydroxyacyl-CoA dehydrogenase / 3,2-trans-enoyl-CoA isomerase: Ehhadh; enoyl-CoA hydratase / long-chain 3-hydroxyacyl-CoA dehydrogenase: Hadha.
7) (S)-3-Hydroxytetradecanoyl-CoA <=> 3-Oxotetradecanoyl-CoA. (S)-3-Hydroxytetradecanoyl-CoA + NAD+ <=> 3-Oxotetradecanoyl-CoA + NADH (R04739, EC 1.1.1.211, 1.1.1.35). Catalysed by 3-hydroxyacyl-CoA dehydrogenase: Hadh; enoyl-CoA hydratase / 3-hydroxyacyl-CoA dehydrogenase / 3,2-trans-enoyl-CoA isomerase: Ehhadh; enoyl-CoA hydratase / long-chain 3-hydroxyacyl-CoA dehydrogenase: Hadha.
8) 3-Oxotetradecanoyl-CoA <=> Lauroyl-CoA + Acetyl-CoA. Lauroyl-CoA + Acetyl-CoA <=> CoA + 3-Oxotetradecanoyl-CoA (R03858, EC 2.3.1.16). Catalysed by acetyl-CoA acyltransferase 2: Acaa2; acetyl-CoA acyltransferase: Hadhb; acetyl-CoA acyltransferase 1: Acaa1, 101714191.
9) Lauroyl-CoA <=> 2-trans-Dodecenoyl-CoA. Lauroyl-CoA + FAD <=> 2-trans-Dodecenoyl-CoA + FADH2 (R03857, EC 1.3.3.6, 1.3.8.7, 1.3.8.8). Catalysed by acyl-CoA oxidase: Acox1, Acox3; acyl-CoA dehydrogenase: Acadm; long-chain-acyl-CoA dehydrogenase: Acadl.
10) 2-trans-Dodecenoyl-CoA <=> (S)-3-Hydroxydodecanoyl-CoA. (S)-3-Hydroxydodecanoyl-CoA <=> 2-trans-Dodecenoyl-CoA + H2O (R04170, EC 4.2.1.17). Catalysed by enoyl-CoA hydratase: Echs1; enoyl-CoA hydratase / 3-hydroxyacyl-CoA dehydrogenase / 3,2-trans-enoyl-CoA isomerase: Ehhadh; enoyl-CoA hydratase / long-chain 3-hydroxyacyl-CoA dehydrogenase: Hadha.
11) (S)-3-Hydroxydodecanoyl-CoA <=> 3-Oxododecanoyl-CoA. (S)-3-Hydroxydodecanoyl-CoA + NAD+ <=> 3-Oxododecanoyl-CoA + NADH + H+ (R04741, EC 1.1.1.211, 1.1.1.35). Catalysed by 3-hydroxyacyl-CoA dehydrogenase: Hadh; enoyl-CoA hydratase / 3-hydroxyacyl-CoA dehydrogenase / 3,2-trans-enoyl-CoA isomerase: Ehhadh; enoyl-CoA hydratase / long-chain 3-hydroxyacyl-CoA dehydrogenase: Hadha.
12) 3-Oxododecanoyl-CoA <=> Decanoyl-CoA + Acetyl-CoA. Decanoyl-CoA + Acetyl-CoA <=> CoA + 3-Oxododecanoyl-CoA (R04742, EC 2.3.1.16). Catalysed by acetyl-CoA acyltransferase 2: Acaa2; acetyl-CoA acyltransferase: Hadhb; acetyl-CoA acyltransferase 1: Acaa1, 101714191.
13) Decanoyl-CoA <=> trans-Dec-2-enoyl-CoA. Decanoyl-CoA + FAD <=> trans-Dec-2-enoyl-CoA + FADH2 (R04754, EC 1.3.3.6, 1.3.8.7, 1.3.8.8). Catalysed by acyl-CoA oxidase: Acox1, Acox3; acyl-CoA dehydrogenase: Acadm; long-chain-acyl-CoA dehydrogenase: Acadl.
14) trans-Dec-2-enoyl-CoA <=> (S)-Hydroxydecanoyl-CoA. (S)-Hydroxydecanoyl-CoA <=> trans-Dec-2-enoyl-CoA + H2O (R04744, EC 4.2.1.17). Catalysed by enoyl-CoA hydratase: Echs1; enoyl-CoA hydratase / 3-hydroxyacyl-CoA dehydrogenase / 3,2-trans-enoyl-CoA isomerase: Ehhadh; enoyl-CoA hydratase / long-chain 3-hydroxyacyl-CoA dehydrogenase: Hadha.
15) (S)-Hydroxydecanoyl-CoA <=> 3-Oxodecanoyl-CoA. (S)-Hydroxydecanoyl-CoA + NAD+ <=> 3-Oxodecanoyl-CoA + NADH + H+ (R04743, EC 1.1.1.211, 1.1.1.35). Catalysed by 3-hydroxyacyl-CoA dehydrogenase: Hadh; enoyl-CoA hydratase / 3-hydroxyacyl-CoA dehydrogenase / 3,2-trans-enoyl-CoA isomerase: Ehhadh; enoyl-CoA hydratase / long-chain 3-hydroxyacyl-CoA dehydrogenase: Hadha.
16) 3-Oxodecanoyl-CoA <=> Octanoyl-CoA + Acetyl-CoA. Octanoyl-CoA + Acetyl-CoA <=> CoA + 3-Oxodecanoyl-CoA (R03778, EC 2.3.1.16). Catalysed by acetyl-CoA acyltransferase 2: Acaa2; acetyl-CoA acyltransferase: Hadhb; acetyl-CoA acyltransferase 1: Acaa1, 101714191.
17) Octanoyl-CoA <=> trans-Oct-2-enoyl-CoA. Octanoyl-CoA + FAD <=> trans-Oct-2-enoyl-CoA + FADH2 (R03777, EC 1.3.3.6, 1.3.8.7, 1.3.8.8). Catalysed by acyl-CoA oxidase: Acox1, Acox3; acyl-CoA dehydrogenase: Acadm; long-chain-acyl-CoA dehydrogenase: Acadl.
18) trans-Oct-2-enoyl-CoA <=> (S)-3-Hydroxyoctanoyl-CoA. (S)-3-Hydroxyoctanoyl-CoA <=> trans-Oct-2-enoyl-CoA + H2O (R04746, EC 4.2.1.17). Catalysed by enoyl-CoA hydratase: Echs1; enoyl-CoA hydratase / 3-hydroxyacyl-CoA dehydrogenase / 3,2-trans-enoyl-CoA isomerase: Ehhadh; enoyl-CoA hydratase / long-chain 3-hydroxyacyl-CoA dehydrogenase: Hadha.
19) (S)-3-Hydroxyoctanoyl-CoA <=> 3-Oxooctanoyl-CoA. (S)-3-Hydroxyoctanoyl-CoA + NAD+ <=> 3-Oxooctanoyl-CoA + NADH + H+ (R04745, EC 1.1.1.211, 1.1.1.35). Catalysed by 3-hydroxyacyl-CoA dehydrogenase: Hadh; enoyl-CoA hydratase / 3-hydroxyacyl-CoA dehydrogenase / 3,2-trans-enoyl-CoA isomerase: Ehhadh; enoyl-CoA hydratase / long-chain 3-hydroxyacyl-CoA dehydrogenase: Hadha.
20) 3-Oxooctanoyl-CoA <=> Hexanoyl-CoA + Acetyl-CoA. Hexanoyl-CoA + Acetyl-CoA <=> CoA + 3-Oxooctanoyl-CoA (R04747, EC 2.3.1.16). Catalysed by acetyl-CoA acyltransferase 2: Acaa2; acetyl-CoA acyltransferase: Hadhb; acetyl-CoA acyltransferase 1: Acaa1, 101714191.
21) Hexanoyl-CoA <=> trans-Hex-2-enoyl-CoA. Hexanoyl-CoA + FAD <=> trans-Hex-2-enoyl-CoA + FADH2 (R04751, EC 1.3.3.6, 1.3.8.1, 1.3.8.5, 1.3.8.7, 1.3.8.8). Catalysed by acyl-CoA oxidase: Acox1, Acox3; butyryl-CoA dehydrogenase: Acads (101722158); acyl-CoA dehydrogenase: Acadm; long-chain-acyl-CoA dehydrogenase: Acadl; short-chain 2-methylacyl-CoA dehydrogenase: Acadsb (101698912).
22) trans-Hex-2-enoyl-CoA <=> (S)-Hydroxyhexanoyl-CoA. (S)-Hydroxyhexanoyl-CoA <=> trans-Hex-2-enoyl-CoA + H2O (R04749, EC 4.2.1.17). Catalysed by enoyl-CoA hydratase: Echs1; enoyl-CoA hydratase / 3-hydroxyacyl-CoA dehydrogenase / 3,2-trans-enoyl-CoA isomerase: Ehhadh; enoyl-CoA hydratase / long-chain 3-hydroxyacyl-CoA dehydrogenase: Hadha.
23) (S)-Hydroxyhexanoyl-CoA <=> 3-Oxohexanoyl-CoA. (S)-Hydroxyhexanoyl-CoA + NAD+ <=> 3-Oxohexanoyl-CoA + NADH + H+ (R04748, EC 1.1.1.211, 1.1.1.35). Catalysed by 3-hydroxyacyl-CoA dehydrogenase: Hadh; enoyl-CoA hydratase / 3-hydroxyacyl-CoA dehydrogenase / 3,2-trans-enoyl-CoA isomerase: Ehhadh; enoyl-CoA hydratase / long-chain 3-hydroxyacyl-CoA dehydrogenase: Hadha.
24) 3-Oxohexanoyl-CoA <=> Butanoyl-CoA + Acetyl-CoA. Acetyl-CoA + Butanoyl-CoA <=> CoA + 3-Oxohexanoyl-CoA (R01177, EC 2.3.1.16, 2.3.1.9). Catalysed by acetyl-CoA C-acetyltransferase: Acat1 (101709659), Acat2 (101712256); acetyl-CoA acyltransferase 2: Acaa2; acetyl-CoA acyltransferase: Hadhb; acetyl-CoA acyltransferase 1: Acaa1, 101714191.
25) Butanoyl-CoA <=> Crotonoyl-CoA. Butanoyl-CoA + FAD <=> FADH2 + Crotonoyl-CoA (R01175, EC 1.3.3.6, 1.3.8.1, 1.3.8.7). Catalysed by acyl-CoA oxidase: Acox1, Acox3; butyryl-CoA dehydrogenase: Acads; acyl-CoA dehydrogenase: Acadm; short-chain 2-methylacyl-CoA dehydrogenase: Acadsb.
26) Crotonoyl-CoA <=> (S)-3-Hydroxybutanoyl-CoA. (S)-3-Hydroxybutanoyl-CoA <=> Crotonoyl-CoA + H2O (R03026, EC 4.2.1.17). Catalysed by enoyl-CoA hydratase: Echs1; enoyl-CoA hydratase / 3-hydroxyacyl-CoA dehydrogenase / 3,2-trans-enoyl-CoA isomerase: Ehhadh; enoyl-CoA hydratase / long-chain 3-hydroxyacyl-CoA dehydrogenase: Hadha.
27) (S)-3-Hydroxybutanoyl-CoA <=> Acetoacetyl-CoA. (S)-3-Hydroxybutanoyl-CoA + NAD+ <=> Acetoacetyl-CoA + NADH + H+ (R01975, EC 1.1.1.35). Catalysed by 3-hydroxyacyl-CoA dehydrogenase: Hadh; enoyl-CoA hydratase / 3-hydroxyacyl-CoA dehydrogenase / 3,2-trans-enoyl-CoA isomerase: Ehhadh.
28) Acetoacetyl-CoA <=> Acetyl-CoA. 2 Acetyl-CoA <=> CoA + Acetoacetyl-CoA (R00238, EC 2.3.1.16, 2.3.1.9). Catalysed by acetyl-CoA C-acetyltransferase: Acat1, Acat2; acetyl-CoA acyltransferase 2: Acaa2; acetyl-CoA acyltransferase: Hadhb; acetyl-CoA acyltransferase 1: Acaa1, 101714191.

[Reaction sequence 3]
1) Acyl-CoA + Acetyl-CoA => 3-Oxoacyl-CoA. Acyl-CoA + Acetyl-CoA <=> CoA + 3-Oxoacyl-CoA (R00391, EC 2.3.1.16). Catalysed by acetyl-CoA acyltransferase 2: Acaa2; acetyl-CoA acyltransferase: Hadhb.
2) 3-Oxoacyl-CoA => (3S)-3-Hydroxyacyl-CoA. (3S)-3-Hydroxyacyl-CoA + NAD+ <=> 3-Oxoacyl-CoA + NADH + H+ (R01778, EC 1.1.1.211, 1.1.1.35). Catalysed by 3-hydroxyacyl-CoA dehydrogenase: Hadh; enoyl-CoA hydratase / long-chain 3-hydroxyacyl-CoA dehydrogenase: Hadha.
3) (3S)-3-Hydroxyacyl-CoA => trans-2,3-Dehydroacyl-CoA. (3S)-3-Hydroxyacyl-CoA <=> trans-2,3-Dehydroacyl-CoA + H2O (R02685, EC 4.2.1.17). Catalysed by enoyl-CoA hydratase: Echs1; enoyl-CoA hydratase / long-chain 3-hydroxyacyl-CoA dehydrogenase: Hadha.
4) trans-2,3-Dehydroacyl-CoA => Acyl-CoA. Acyl-CoA + NADP+ <=> trans-2,3-Dehydroacyl-CoA + NADPH + H+ (R07162, EC 1.3.1.38). Catalysed by mitochondrial enoyl-[acyl-carrier protein] reductase / trans-2-enoyl-CoA reductase: Mecr.
5) From the substrate of step 1: Butanoyl-CoA + Acetyl-CoA <=> 3-Oxohexanoyl-CoA. Reaction R01177 (Acat1, Acat2, Acaa2, Hadhb, Acaa1, 101714191), as in step 24 of reaction sequence 2.
6) 3-Oxohexanoyl-CoA <=> (S)-Hydroxyhexanoyl-CoA. Reaction R04748 (Hadh, Ehhadh, Hadha), as in step 23 of reaction sequence 2.
7) (S)-Hydroxyhexanoyl-CoA <=> trans-Hex-2-enoyl-CoA. Reaction R04749 (Echs1, Ehhadh, Hadha), as in step 22 of reaction sequence 2.
8) trans-Hex-2-enoyl-CoA <=> Hexanoyl-CoA. trans-Hex-2-enoyl-CoA + NADPH + H+ <=> Hexanoyl-CoA + NADP+ (R06985, EC 1.3.1.38). Catalysed by mitochondrial enoyl-[acyl-carrier protein] reductase / trans-2-enoyl-CoA reductase: Mecr.
9) Hexanoyl-CoA + Acetyl-CoA <=> 3-Oxooctanoyl-CoA. Reaction R04747 (Acaa2, Hadhb, Acaa1, 101714191), as in step 20 of reaction sequence 2.
10) 3-Oxooctanoyl-CoA <=> (S)-3-Hydroxyoctanoyl-CoA. Reaction R04745 (Hadh, Ehhadh, Hadha), as in step 19 of reaction sequence 2.
11) (S)-3-Hydroxyoctanoyl-CoA <=> trans-Oct-2-enoyl-CoA. Reaction R04746 (Echs1, Ehhadh, Hadha), as in step 18 of reaction sequence 2.
12) trans-Oct-2-enoyl-CoA <=> Octanoyl-CoA. Octanoyl-CoA + NADP+ <=> trans-Oct-2-enoyl-CoA + NADPH + H+ (R03776, EC 1.3.1.38). Catalysed by mitochondrial enoyl-[acyl-carrier protein] reductase / trans-2-enoyl-CoA reductase: Mecr.
13) Octanoyl-CoA + Acetyl-CoA <=> 3-Oxodecanoyl-CoA. Reaction R03778 (Acaa2, Hadhb, Acaa1, 101714191), as in step 16 of reaction sequence 2.
14) 3-Oxodecanoyl-CoA <=> (S)-Hydroxydecanoyl-CoA. Reaction R04743 (Hadh, Ehhadh, Hadha), as in step 15 of reaction sequence 2.
15) (S)-Hydroxydecanoyl-CoA <=> trans-Dec-2-enoyl-CoA. Reaction R04744 (Echs1, Ehhadh, Hadha), as in step 14 of reaction sequence 2.
16) trans-Dec-2-enoyl-CoA <=> Decanoyl-CoA. Decanoyl-CoA + NADP+ <=> trans-Dec-2-enoyl-CoA + NADPH + H+ (R04753, EC 1.3.1.38). Catalysed by mitochondrial enoyl-[acyl-carrier protein] reductase / trans-2-enoyl-CoA reductase: Mecr.
17) Decanoyl-CoA + Acetyl-CoA <=> 3-Oxododecanoyl-CoA. Reaction R04742 (Acaa2, Hadhb, Acaa1, 101714191), as in step 12 of reaction sequence 2.
18) 3-Oxododecanoyl-CoA <=> (S)-3-Hydroxydodecanoyl-CoA. Reaction R04741 (Hadh, Ehhadh, Hadha), as in step 11 of reaction sequence 2.
19) (S)-3-Hydroxydodecanoyl-CoA <=> 2-trans-Dodecenoyl-CoA. Reaction R04170 (Echs1, Ehhadh, Hadha), as in step 10 of reaction sequence 2.
20) 2-trans-Dodecenoyl-CoA <=> Lauroyl-CoA. Lauroyl-CoA + NADP+ <=> 2-trans-Dodecenoyl-CoA + NADPH + H+ (R03856, EC 1.3.1.38). Catalysed by mitochondrial enoyl-[acyl-carrier protein] reductase / trans-2-enoyl-CoA reductase: Mecr.
21) Lauroyl-CoA + Acetyl-CoA <=> 3-Oxotetradecanoyl-CoA. Reaction R03858 (Acaa2, Hadhb, Acaa1, 101714191), as in step 8 of reaction sequence 2.
22) 3-Oxotetradecanoyl-CoA <=> (S)-3-Hydroxytetradecanoyl-CoA. Reaction R04739 (Hadh, Ehhadh, Hadha), as in step 7 of reaction sequence 2.
23) (S)-3-Hydroxytetradecanoyl-CoA <=> trans-Tetradec-2-enoyl-CoA. Reaction R04740 (Echs1, Ehhadh, Hadha), as in step 6 of reaction sequence 2.
24) trans-Tetradec-2-enoyl-CoA <=> Tetradecanoyl-CoA. Tetradecanoyl-CoA + NADP+ <=> trans-Tetradec-2-enoyl-CoA + NADPH + H+ (R03989, EC 1.3.1.38). Catalysed by mitochondrial enoyl-[acyl-carrier protein] reductase / trans-2-enoyl-CoA reductase: Mecr.
25) Tetradecanoyl-CoA + Acetyl-CoA <=> 3-Oxopalmitoyl-CoA. Reaction R03991 (Acaa2, Hadhb, Acaa1, 101714191), as in step 4 of reaction sequence 2.
26) 3-Oxopalmitoyl-CoA <=> (S)-3-Hydroxyhexadecanoyl-CoA. Reaction R04737 (Hadh, Ehhadh, Hadha), as in step 3 of reaction sequence 2.
27) (S)-3-Hydroxyhexadecanoyl-CoA <=> trans-Hexadec-2-enoyl-CoA. Reaction R04738 (Echs1, Ehhadh, Hadha), as in step 2 of reaction sequence 2.
28) trans-Hexadec-2-enoyl-CoA <=> Palmitoyl-CoA. Palmitoyl-CoA + NADP+ <=> trans-Hexadec-2-enoyl-CoA + NADPH + H+ (R01278, EC 1.3.1.38). Catalysed by mitochondrial enoyl-[acyl-carrier protein] reductase / trans-2-enoyl-CoA reductase: Mecr.

[Reaction sequence 4]
1) trans,trans-Farnesyl diphosphate <=> Presqualene diphosphate. 2 trans,trans-Farnesyl diphosphate <=> Diphosphate + Presqualene diphosphate (R00702, EC 2.5.1.21). Catalysed by farnesyl-diphosphate farnesyltransferase: Fdft1 (101709374).
2) Presqualene diphosphate <=> Squalene. Presqualene diphosphate + NADPH + H+ <=> Diphosphate + Squalene + NADP+ (R02872, EC 2.5.1.21). Catalysed by farnesyl-diphosphate farnesyltransferase: Fdft1.
3) Squalene <=> (S)-2,3-Epoxysqualene. Squalene + Oxygen + [Reduced NADPH---hemoprotein reductase] <=> (S)-2,3-Epoxysqualene + [Oxidized NADPH---hemoprotein reductase] + H2O (R02874, EC 1.14.14.17). Catalysed by squalene monooxygenase: Sqle (101709317).
4) (S)-2,3-Epoxysqualene <=> Lanosterol (R03199, EC 5.4.99.7). Catalysed by lanosterol synthase: Lss (101713900).
5) Lanosterol <=> 4,4-Dimethyl-5alpha-cholesta-8,14,24-trien-3beta-ol. Lanosterol + 3 [Reduced NADPH---hemoprotein reductase] + 3 Oxygen <=> 4,4-Dimethyl-5alpha-cholesta-8,14,24-trien-3beta-ol + Formate + 3 [Oxidized NADPH---hemoprotein reductase] + 4 H2O (R05640, EC 1.14.14.154). Catalysed by sterol 14alpha-demethylase: Cyp51a1 (101724157).
6) 4,4-Dimethyl-5alpha-cholesta-8,14,24-trien-3beta-ol <=> 14-Demethyllanosterol. 14-Demethyllanosterol + NADP+ <=> 4,4-Dimethyl-5alpha-cholesta-8,14,24-trien-3beta-ol + NADPH + H+ (R05639, EC 1.3.1.70). Catalysed by Delta14-sterol reductase: Tm7sf2 (101699579); Delta14-sterol reductase (lamin-B receptor): Lbr (101698844).
7) 14-Demethyllanosterol <=> 4alpha-Methylzymosterol-4-carboxylate. 14-Demethyllanosterol + 6 Ferrocytochrome b5 + 3 Oxygen + 6 H+ <=> 4alpha-Methylzymosterol-4-carboxylate + 6 Ferricytochrome b5 + 4 H2O (R07509, EC 1.14.18.9). Catalysed by methylsterol monooxygenase: Msmo1 (101719361).
8) 4alpha-Methylzymosterol-4-carboxylate <=> 3-Keto-4-methylzymosterol. 4alpha-Methylzymosterol-4-carboxylate + NADP+ <=> 3-Keto-4-methylzymosterol + NADPH + H+ + CO2 (R07494, EC 1.1.1.170). Catalysed by sterol-4alpha-carboxylate 3-dehydrogenase (decarboxylating): Nsdhl (101716507).
9) 3-Keto-4-methylzymosterol <=> 4alpha-Methylzymosterol. 3-Keto-4-methylzymosterol + NADPH + H+ <=> 4alpha-Methylzymosterol + NADP+ (R07495, EC 1.1.1.270). Catalysed by 17beta-estradiol 17-dehydrogenase / 3beta-hydroxysteroid 3-dehydrogenase: Hsd17b7 (101712707).
10) 4alpha-Methylzymosterol <=> 4alpha-Carboxy-5alpha-cholesta-8,24-dien-3beta-ol. 4alpha-Methylzymosterol + 6 Ferrocytochrome b5 + 3 Oxygen + 6 H+ <=> 4alpha-Carboxy-5alpha-cholesta-8,24-dien-3beta-ol + 6 Ferricytochrome b5 + 4 H2O (R12403, EC 1.14.18.9). Catalysed by methylsterol monooxygenase: Msmo1.
11) 4alpha-Carboxy-5alpha-cholesta-8,24-dien-3beta-ol <=> Zymosterone. 4alpha-Carboxy-5alpha-cholesta-8,24-dien-3beta-ol + NADP+ <=> Zymosterone + NADPH + H+ + CO2 (R12404, EC 1.1.1.170). Catalysed by sterol-4alpha-carboxylate 3-dehydrogenase (decarboxylating): Nsdhl.
12) Zymosterone <=> Zymosterol. Zymosterone + NADPH + H+ <=> Zymosterol + NADP+ (R12405, EC 1.1.1.270). Catalysed by 17beta-estradiol 17-dehydrogenase / 3beta-hydroxysteroid 3-dehydrogenase: Hsd17b7.
13) Zymosterol <=> 5alpha-Cholest-8-en-3beta-ol. Zymosterol + NADPH + H+ <=> 5alpha-Cholest-8-en-3beta-ol + NADP+ (R07498, EC 1.3.1.72). Catalysed by Delta24-sterol reductase: Dhcr24 (101703975).
14) 5alpha-Cholest-8-en-3beta-ol <=> Lathosterol. Lathosterol <=> 5alpha-Cholest-8-en-3beta-ol (R03353, EC 5.3.3.5). Catalysed by cholestenol Delta-isomerase: Ebp (101701732).
15) Lathosterol <=> 7-Dehydrocholesterol. Lathosterol + 2 Ferrocytochrome b5 + Oxygen + 2 H+ <=> 7-Dehydrocholesterol + 2 Ferricytochrome b5 + 2 H2O (R07215, EC 1.14.19.20). Catalysed by Delta7-sterol 5-desaturase: Sc5d (101713479).
16) 7-Dehydrocholesterol <=> Cholesterol. Cholesterol + NAD+ <=> 7-Dehydrocholesterol + NADH + H+ (R01451, EC 1.3.1.21). Catalysed by 7-dehydrocholesterol reductase: Dhcr7 (101703035). Alternatively: Cholesterol + NADP+ <=> 7-Dehydrocholesterol + NADPH + H+ (R01456, EC 1.3.1.21). Catalysed by 7-dehydrocholesterol reductase: Dhcr7.

[Reaction sequence 5]
1) Dolichyl phosphate <=> N-Acetyl-D-glucosaminyldiphosphodolichol. UDP-N-acetyl-alpha-D-glucosamine + Dolichyl phosphate <=> UMP + N-Acetyl-D-glucosaminyldiphosphodolichol (R05969, EC 2.7.8.15). Catalysed by UDP-N-acetylglucosamine--dolichyl-phosphate N-acetylglucosaminephosphotransferase: Dpagt1 (101702241).

This pathway is Metabolic pathways - Heterocephalus glaber (naked mole-rat).
KEGG pathway hgl01100
Class: Pathway map
